One subsystem of Path2Models BMID000000142374, a genome-scale metabolic model of Zymomonas mobilis subsp. mobilis (strain ATCC 10988 / DSM 424 / LMG 404 / NCIMB 8938 / NRRL B-806 / ZM1): 13 reactions and 10 genes.
The model assigns no subsystems; reactions are grouped by the KEGG pathway of their KEGG reaction, so a group may be only a fragment of its pathway. Arrows are two-way because the pipeline did not curate directions.

- H(+) + CMP + 3-sn-phosphatidyl-L-serine <=> a CDP-diacylglycerol + L-serine in the intracellular. CDP-diacylglycerol:L-serine 3-phosphatidyltransferase (EC 2.7.8.8), encoded by Zmob_0168.
- H(+) + diphosphate(3-) + a CDP-diacylglycerol <=> H(+) + a 1,2-diacylglycerol-3-phosphate + CTP(3-) in the intracellular. CTP:phosphatidate cytidyltransferase (EC 2.7.7.41), encoded by Zmob_0176.
- a 1,2-diacylglycerol-3-phosphate + CoA <=> 1-acyl-sn-glycerol 3-phosphate + acyl-CoA in the intracellular. acyl-CoA:1-acyl-sn-glycerol-3-phosphate 2-O-acyltransferase (EC 2.3.1.51), encoded by Zmob_0954.
- CoA + 1-acyl-sn-glycerol 3-phosphate <=> acyl-CoA + sn-glycerol 3-phosphate(2-) in the intracellular. acyl-CoA:sn-glycerol-3-phosphate 1-O-acyltransferase (EC 2.3.1.15), encoded by Zmob_0135 or Zmob_1270.
- H2O + sn-glycero-3-phosphoethanolamine zwitterion <=> H(+) + ethanolamine + sn-glycerol 3-phosphate(2-) in the intracellular. sn-Glycero-3-phosphoethanolamine glycerophosphohydrolase (EC 3.1.4.2, 3.1.4.46), encoded by Zmob_0668.
- ethanolamine + 3-sn-phosphatidyl-L-serine <=> sn-glycero-3-phosphoethanolamine zwitterion + L-serine in the intracellular. L-1-phosphatidylethanolamine:L-serine phosphatidyltransferase (EC 2.7.8.29), encoded by Zmob_0167.
- H(+) + 3-sn-phosphatidyl-L-serine <=> CO(2) + sn-glycero-3-phosphoethanolamine zwitterion in the intracellular. Phsophatidyl-L-serine carboxy-lyase (EC 4.1.1.65), encoded by Zmob_0167.
- H(+) + NADH(2-) + glycerone phosphate <=> sn-glycerol 3-phosphate(2-) + NAD(+) in the intracellular. sn-Glycerol-3-phosphate:NAD+ 2-oxidoreductase (EC 1.1.1.261, 1.1.1.8, 1.1.1.94), encoded by Zmob_1264.
- H(+) + NADPH + glycerone phosphate <=> NADP(+) + sn-glycerol 3-phosphate(2-) in the intracellular. sn-Glycerol-3-phosphate:NADP+ 2-oxidoreductase (EC 1.1.1.261, 1.1.1.94), encoded by Zmob_1264.
- H2O + L-alpha-glycerophosphocholine <=> H(+) + sn-glycerol 3-phosphate(2-) + choline in the intracellular. sn-Glycero-3-phosphocholine glycerophosphohydrolase (EC 3.1.4.2, 3.1.4.46), encoded by Zmob_0668.
- H(+) + CMP + 3-(3-sn-phosphatidyl)-sn-glycerol 1-phosphate <=> a CDP-diacylglycerol + sn-glycerol 3-phosphate(2-) in the intracellular. CDP-diacylglycerol:sn-glycerol-3-phosphate 3-phosphatidyltransferase (EC 2.7.8.5), encoded by Zmob_0728.
- H(+) + CMP + a cardiolipin <=> a CDP-diacylglycerol + sn-glycerol 3-phosphate(2-) in the intracellular. CDP-diacylglycerol:phosphatidylglycerol 3-phosphatidyltransferase (EC 2.7.8.-, 2.7.8.5), encoded by Zmob_0865.
- alditol + a cardiolipin <=> 2 sn-glycerol 3-phosphate(2-) in the intracellular. R07390 (EC 2.7.8.-), encoded by Zmob_0865.

Genes: Zmob_0168, Zmob_0954, Zmob_0135, Zmob_1270, Zmob_0668, Zmob_1264, Zmob_0176, Zmob_0167, Zmob_0728, Zmob_0865

Subsystem: Glycerophospholipid metabolism